Organism: Caenorhabditis elegans
Category: Metabolic

Summary
A triglyceride (TG, triacylglycerol, TAG, or triacylglyceride) is an ester derived from glycerol and three fatty acids. Triglycerides are the main constituents of body fat in humans and other animals, as well as vegetable fat (Wikipedia). De novo biosynthesis of triglycerides is also known as the phosphatidic acid pathway. All membrane-localized enzymes are coloured dark green in the image. First, dihydroxyacetone phosphate (or glycerone phosphate) from glycolysis is used by the cytoplasmic enzyme glycerol-3-phosphate dehydrogenase [NAD(+)] to synthesize sn-glycerol 3-phosphate. Second, the mitochondrial outer membrane enzyme glycerol-3-phosphate acyltransferase esterifies an acyl-group to the sn-1 position of sn-glycerol 3-phosphate to form 1-acyl-sn-glycerol 3-phosphate (lysophosphatidic acid or LPA). The next three steps are localized to the endoplasmic reticulum membrane. The enzyme 1-acyl-sn-glycerol-3-phosphate acyltransferase converts LPA into phosphatidic acid (1,2-diacyl-sn-glycerol 3-phosphate) by esterifying an acyl-group to the sn-2 position of the glycerol backbone. Next, phosphatidate phosphatase catalyzes the conversion of phosphatidic acid into diacylglycerol. Last, the enzyme diacylglycerol O-acyltransferase synthesizes triacylglycerol from diacylglycerol and a fatty acyl-CoA.

Reactions
1. NADH + Dihydroxyacetone phosphate + Hydrogen Ion => NAD + Glycerol 3-phosphate; catalysed by Glycerol-3-phosphate dehydrogenase [NAD(+)], cytoplasmic (gpdh-2)
2. Tetradecanoyl-CoA + Glycerol 3-phosphate => Coenzyme A + LPA(14:0/0:0); catalysed by Probable glycerol-3-phosphate acyltransferase, mitochondrial (acl-6)
3. Transport: LPA(14:0/0:0) [Mitochondrial Outer Membrane] => LPA(14:0/0:0) [Endoplasmic Reticulum Membrane]
4. Oleoyl-CoA + LPA(14:0/0:0) => Coenzyme A + PA(14:0/18:1(9Z)); catalysed by Putative 1-acyl-sn-glycerol-3-phosphate acyltransferase acl-1 (acl-1)
5. Water + PA(14:0/18:1(9Z)) => DG(14:0/18:1(9Z)/0:0) + Phosphate; catalysed by LiPIN (Mammalian lipodystrophy associated) homolog (lpin-1)
6. Linoleoyl-CoA + DG(14:0/18:1(9Z)/0:0) => Coenzyme A + TG(14:0/18:1(9Z)/18:2(9Z,12Z)); catalysed by O-acyltransferase (mboa-2)

Linked pathways
Glycolysis via Dihydroxyacetone phosphate

Proteins
Probable glycerol-3-phosphate dehydrogenase 2 (gpdh-2, P34517); O-acyltransferase (mboa-2, Q9NCE1); LiPIN (Mammalian lipodystrophy associated) homolog (lpin-1, Q9XXT5); Putative 1-acyl-sn-glycerol-3-phosphate acyltransferase acl-1 (acl-1, Q93841); Probable glycerol-3-phosphate acyltransferase, mitochondrial (acl-6, Q22949)

Metabolites
Coenzyme A; DG(14:0/18:1(9Z)/0:0); Dihydroxyacetone phosphate; Glycerol 3-phosphate; Hydrogen Ion; LPA(14:0/0:0); Linoleoyl-CoA; NAD; NADH; Oleoyl-CoA; PA(14:0/18:1(9Z)); Phosphate; TG(14:0/18:1(9Z)/18:2(9Z,12Z)); Tetradecanoyl-CoA; Water

Pathway: De Novo Triacylglycerol Biosynthesis TG(14:0/18:1(9Z)/18:2(9Z,12Z)) (SMP0085524, PW086543)